Glycerophospholipid metabolism in Haemophilus influenzae PittHH (part 2 of 2)
Subsystem of AGORA2 Haemophilus influenzae PittHH, a genome-scale metabolic model of Haemophilus influenzae PittHH, version 2.01. It holds 175 reactions and 16 genes.
Reactions are grouped by the subsystem they have in other AGORA2 strains.

reaction | equation | compartment | EC | gene rule | PMID
DASYNI14: isotetradecanoyl-phosphatidate cytidylyltransferase | CTP + H+ + 1,2-diisotetradecanoyl-sn-glycerol 3-phosphate (12-methyl-tridecanoyl, iso-C14) => CDP-1,2-diisotetradecanoylglycerol (12-methyl-tridecanoyl, iso-C14) + Diphosphate | cytoplasm | 2.7.7.41 | CGSHIHH_RS04090 | -
PGSAI14: isotetradecanoyl-CDPdiacylglycerolsn-glycerol-3-phosphate 3-phosphatidyltransferase | CDP-1,2-diisotetradecanoylglycerol (12-methyl-tridecanoyl, iso-C14) + Glycerol 3-phosphate => CMP + H+ + Phosphatidylglycerophosphate (12-methyltridecanoyl, iso-C14) | cytoplasm | 2.7.8.5 | CGSHIHH_RS01700 | -
PGPPI14: isotetradecanoyl-Phosphatidylglycerophosphate phosphohydrolase | H2O + Phosphatidylglycerophosphate (12-methyltridecanoyl, iso-C14) => Phosphatidylglycerol (12-methyltridecanoyl, iso-C14) + phosphate | cytoplasm | 3.1.3.27 | CGSHIHH_RS00790 or CGSHIHH_RS06035 | -
PSSAI14: isotetradecanoyl-CDPdiacylglycerol-serine O-phosphatidyltransferase | CDP-1,2-diisotetradecanoylglycerol (12-methyl-tridecanoyl, iso-C14) + L-serine => CMP + H+ + Phosphatidylserine (12-methyl-tridecanoyl, iso-C14) | cytoplasm | 2.7.8.8 | CGSHIHH_RS01170 | -
PSDI14: isotetradecanoyl-phosphatidylserine decarboxylase | H+ + Phosphatidylserine (12-methyl-tridecanoyl, iso-C14) => CO2 + Phosphatidylethanolamine (12-methyl-tridecanoyl, iso-C14) | cytoplasm | 4.1.1.65 | CGSHIHH_RS05790 | -
G3PATI15: isopentadecanoyl-glycerol-3-phosphate O-acyltransferase | Glycerol 3-phosphate + H+ + fa3coa,Iso-C15:0 CoA Isopentadecanoyl-CoA => 1-isopentadecanoyl-sn-glycerol 3-phosphate (13-methyl-tetradecanoyl, iso-C15) + CoA | cytoplasm | 2.3.1.15 | CGSHIHH_RS02965 | -
ACOAAGPATI15: isopentadecanoyl-1-acylglycerol-3-phosphate O-acyltransferase | 1-isopentadecanoyl-sn-glycerol 3-phosphate (13-methyl-tetradecanoyl, iso-C15) + fa3coa,Iso-C15:0 CoA Isopentadecanoyl-CoA => CoA + H+ + 1,2-diisopentadecanoyl-sn-glycerol 3-phosphate (13-methyl-tetradecanoyl, iso-C15) | cytoplasm | 2.3.1.51 | CGSHIHH_RS07645 | -
DASYNI15: isopentadecanoyl-phosphatidate cytidylyltransferase | CTP + H+ + 1,2-diisopentadecanoyl-sn-glycerol 3-phosphate (13-methyl-tetradecanoyl, iso-C15) => CDP-1,2-diisopentadecanoylglycerol (13-methyl-tetradecanoyl, iso-C15) + Diphosphate | cytoplasm | 2.7.7.41 | CGSHIHH_RS04090 | -
PGSAI15: isopentadecanoyl-CDPdiacylglycerolsn-glycerol-3-phosphate 3-phosphatidyltransferase | CDP-1,2-diisopentadecanoylglycerol (13-methyl-tetradecanoyl, iso-C15) + Glycerol 3-phosphate => CMP + H+ + Phosphatidylglycerophosphate (13-methyltetradecanoyl, iso-C15) | cytoplasm | 2.7.8.5 | CGSHIHH_RS01700 | -
PGPPI15: isopentadecanoyl-Phosphatidylglycerophosphate phosphohydrolase | H2O + Phosphatidylglycerophosphate (13-methyltetradecanoyl, iso-C15) => Phosphatidylglycerol (13-methyltetradecanoyl, iso-C15) + phosphate | cytoplasm | 3.1.3.27 | CGSHIHH_RS00790 or CGSHIHH_RS06035 | -
PSSAI15: isopentadecanoyl-CDPdiacylglycerol-serine O-phosphatidyltransferase | CDP-1,2-diisopentadecanoylglycerol (13-methyl-tetradecanoyl, iso-C15) + L-serine => CMP + H+ + Phosphatidylserine (13-methyl-tetradecanoyl, iso-C15) | cytoplasm | 2.7.8.8 | CGSHIHH_RS01170 | -
PSDI15: isopentadecanoyl-phosphatidylserine decarboxylase | H+ + Phosphatidylserine (13-methyl-tetradecanoyl, iso-C15) => CO2 + Phosphatidylethanolamine (13-methyl-tetradecanoyl, iso-C15) | cytoplasm | 4.1.1.65 | CGSHIHH_RS05790 | -
G3PATI16: isohexadecanoyl-glycerol-3-phosphate O-acyltransferase | Glycerol 3-phosphate + H+ + fa6coa,Iso-C16:0 CoA Isohexadecanoyl-CoA => 1-isohexadecanoyl-sn-glycerol 3-phosphate (14-methyl-pentadecanoyl, iso-C16) + CoA | cytoplasm | 2.3.1.15 | CGSHIHH_RS02965 | -
ACOAAGPATI16: isohexadecanoyl-1-acylglycerol-3-phosphate O-acyltransferase | 1-isohexadecanoyl-sn-glycerol 3-phosphate (14-methyl-pentadecanoyl, iso-C16) + fa6coa,Iso-C16:0 CoA Isohexadecanoyl-CoA => CoA + H+ + 1,2-diisohexadecanoyl-sn-glycerol 3-phosphate (14-methyl-pentadecanoyl, iso-C16) | cytoplasm | 2.3.1.51 | CGSHIHH_RS07645 | -
DASYNI16: isohexadecanoyl-phosphatidate cytidylyltransferase | CTP + H+ + 1,2-diisohexadecanoyl-sn-glycerol 3-phosphate (14-methyl-pentadecanoyl, iso-C16) => CDP-1,2-diisohexadecanoylglycerol (14-methyl-pentadecanoyl, iso-C16) + Diphosphate | cytoplasm | 2.7.7.41 | CGSHIHH_RS04090 | -
PGSAI16: isohexadecanoyl-CDPdiacylglycerolsn-glycerol-3-phosphate 3-phosphatidyltransferase | CDP-1,2-diisohexadecanoylglycerol (14-methyl-pentadecanoyl, iso-C16) + Glycerol 3-phosphate => CMP + H+ + Phosphatidylglycerophosphate (14-methylpentadecanoyl, iso-C16) | cytoplasm | 2.7.8.5 | CGSHIHH_RS01700 | -
PGPPI16: isohexadecanoyl-Phosphatidylglycerophosphate phosphohydrolase | H2O + Phosphatidylglycerophosphate (14-methylpentadecanoyl, iso-C16) => Phosphatidylglycerol (14-methylpentadecanoyl, iso-C16) + phosphate | cytoplasm | 3.1.3.27 | CGSHIHH_RS00790 or CGSHIHH_RS06035 | -
PSSAI16: isohexadecanoyl-CDPdiacylglycerol-serine O-phosphatidyltransferase | CDP-1,2-diisohexadecanoylglycerol (14-methyl-pentadecanoyl, iso-C16) + L-serine => CMP + H+ + Phosphatidylserine (14-methyl-pentadecanoyl, iso-C16) | cytoplasm | 2.7.8.8 | CGSHIHH_RS01170 | -
PSDI16: isohexadecanoyl-phosphatidylserine decarboxylase | H+ + Phosphatidylserine (14-methyl-pentadecanoyl, iso-C16) => CO2 + Phosphatidylethanolamine (14-methyl-pentadecanoyl, iso-C16) | cytoplasm | 4.1.1.65 | CGSHIHH_RS05790 | -
G3PATI17: isoheptadecanoyl-glycerol-3-phosphate O-acyltransferase | Glycerol 3-phosphate + fa11coa, Iso-C17:0 CoA Isoheptadecanoyl-CoA => 1-isoheptadecanoyl-sn-glycerol 3-phosphate (15-methyl-hexadecanoyl, iso-C17) + CoA | cytoplasm | 2.3.1.15 | CGSHIHH_RS02965 | -
ACOAAGPATI17: isoheptadecanoyl-1-acylglycerol-3-phosphate O-acyltransferase | 1-isoheptadecanoyl-sn-glycerol 3-phosphate (15-methyl-hexadecanoyl, iso-C17) + fa11coa, Iso-C17:0 CoA Isoheptadecanoyl-CoA => CoA + 1,2-diisoheptadecanoyl-sn-glycerol 3-phosphate (15-methyl-hexadecanoyl, iso-C17) | cytoplasm | 2.3.1.51 | CGSHIHH_RS07645 | -
DASYNI17: isoheptadecanoyl-phosphatidate cytidylyltransferase | CTP + H+ + 1,2-diisoheptadecanoyl-sn-glycerol 3-phosphate (15-methyl-hexadecanoyl, iso-C17) => CDP-1,2-diisoheptadecanoylglycerol (15-methyl-hexadecanoyl, iso-C17) + Diphosphate | cytoplasm | 2.7.7.41 | CGSHIHH_RS04090 | -
PGSAI17: isoheptadecanoyl-CDPdiacylglycerolsn-glycerol-3-phosphate 3-phosphatidyltransferase | CDP-1,2-diisoheptadecanoylglycerol (15-methyl-hexadecanoyl, iso-C17) + Glycerol 3-phosphate => CMP + H+ + Phosphatidylglycerophosphate (15-methyl-hexadecanoyl, iso-C17) | cytoplasm | 2.7.8.5 | CGSHIHH_RS01700 | -
PGPPI17: isoheptadecanoyl-Phosphatidylglycerophosphate phosphohydrolase | H2O + Phosphatidylglycerophosphate (15-methyl-hexadecanoyl, iso-C17) => Phosphatidylglycerol (15-methyl-hexadecanoyl, iso-C17) + phosphate | cytoplasm | 3.1.3.27 | CGSHIHH_RS00790 or CGSHIHH_RS06035 | -
PSSAI17: isoheptadecanoyl-CDPdiacylglycerol-serine O-phosphatidyltransferase | CDP-1,2-diisoheptadecanoylglycerol (15-methyl-hexadecanoyl, iso-C17) + L-serine => CMP + H+ + Phosphatidylserine (15-methyl-hexadecanoyl, iso-C17) | cytoplasm | 2.7.8.8 | CGSHIHH_RS01170 | -
PSDI17: isoheptadecanoyl-phosphatidylserine decarboxylase | H+ + Phosphatidylserine (15-methyl-hexadecanoyl, iso-C17) => CO2 + Phosphatidylethanolamine (15-methyl-hexadecanoyl, iso-C17) | cytoplasm | 4.1.1.65 | CGSHIHH_RS05790 | -
G3PD1: Glycerol-3-Phosphate Dehydrogenase (NAD) | Glycerol 3-phosphate + NAD+ <=> Dihydroxyacetone phosphate + H+ + NADH | cytoplasm | 1.1.1.94 | CGSHIHH_RS07795 | -
G3PD2: glycerol-3-phosphate dehydrogenase (NADP) | Glycerol 3-phosphate + NADP+ => Dihydroxyacetone phosphate + H+ + NADPH | cytoplasm | 1.1.1.94 | CGSHIHH_RS07795 | -
G3PD5: glycerol-3-phosphate dehydrogenase (ubiquinone-8) | Glycerol 3-phosphate + Ubiquinone-8 => Dihydroxyacetone phosphate + Ubiquinol-8 | cytoplasm | 1.1.99.5 | CGSHIHH_RS08515 and CGSHIHH_RS08510 | -
G3PD6: glycerol-3-phosphate dehydrogenase (menaquinone-8) | Glycerol 3-phosphate + Menaquinone 8 => Dihydroxyacetone phosphate + Menaquinol 8 | cytoplasm | 1.1.99.5 | CGSHIHH_RS08510 and CGSHIHH_RS08515 | -
G3PD7: glycerol-3-phosphate dehydrogenase (demethylmenaquinone-8) | 2-Demethylmenaquinone 8 + Glycerol 3-phosphate => 2-Demethylmenaquinol 8 + Dihydroxyacetone phosphate | cytoplasm | 1.1.99.5 | CGSHIHH_RS08510 and CGSHIHH_RS08515 | -
G3PD8i: glycerol 3 phosphate dehydrogenase FAD irreversible | FAD + Glycerol 3-phosphate => Dihydroxyacetone phosphate + FADH2 | cytoplasm | - | CGSHIHH_RS08510 or CGSHIHH_RS08515 | -
PSSA180: Phosphatidylserine syntase (n-C18:0) | CDP-1,2-dioctadecanoylglycerol + L-serine => CMP + H+ + phosphatidylserine (dioctadecanoyl, n-C18:0) | cytoplasm | 2.7.8.8 | CGSHIHH_RS01170 | -
PSD180: Phosphatidylserine decarboxylase (n-C18:0) | H+ + phosphatidylserine (dioctadecanoyl, n-C18:0) => CO2 + phosphatidylethanolamine (dioctadecanoyl, n-C18:0) | cytoplasm | 4.1.1.65 | CGSHIHH_RS05790 | -
CHCOAL: 6-carboxyhexanoate-CoA ligase | ATP + CoA + Pimelate => AMP + Pimeloyl-CoA + Diphosphate | cytoplasm | 6.2.1.14 | - | -
DAGK120: diacylglycerol kinase (n-C12:0) | 1,2-Diacyl-sn-glycerol (didodecanoyl, n-C12:0) + ATP => ADP + H+ + 1,2-didodecanoyl-sn-glycerol 3-phosphate | cytoplasm | 2.7.1.107 | CGSHIHH_RS01605 | -
DAGK140: diacylglycerol kinase (n-C14:0) | 1,2-Diacyl-sn-glycerol (ditetradecanoyl, n-C14:0) + ATP => ADP + H+ + 1,2-ditetradecanoyl-sn-glycerol 3-phosphate | cytoplasm | 2.7.1.107 | CGSHIHH_RS01605 | -
DAGK141: diacylglycerol kinase (n-C14:1) | 1,2-Diacyl-sn-glycerol (ditetradec-7-enoyl, n-C14:1) + ATP => ADP + H+ + 1,2-ditetradec-7-enoyl-sn-glycerol 3-phosphate | cytoplasm | 2.7.1.107 | CGSHIHH_RS01605 | -
DAGK160: diacylglycerol kinase (n-C16:0) | 1,2-Diacyl-sn-glycerol (dihexadecanoyl, n-C16:0) + ATP => ADP + H+ + 1,2-dihexadecanoyl-sn-glycerol 3-phosphate | cytoplasm | 2.7.1.107 | CGSHIHH_RS01605 | -
DAGK161: diacylglycerol kinase (n-C16:1) | 1,2-Diacyl-sn-glycerol (dihexadec-9-enoyl, n-C16:1) + ATP => ADP + H+ + 1,2-dihexadec-9-enoyl-sn-glycerol 3-phosphate | cytoplasm | 2.7.1.107 | CGSHIHH_RS01605 | -
DAGK180: diacylglycerol kinase (n-C18:0) | 1,2-Diacyl-sn-glycerol (dioctadecanoyl, n-C18:0) + ATP => ADP + H+ + 1,2-dioctadecanoyl-sn-glycerol 3-phosphate | cytoplasm | 2.7.1.107 | CGSHIHH_RS01605 | -
DAGK181: diacylglycerol kinase (n-C18:1) | 1,2-Diacyl-sn-glycerol (dioctadec-11-enoyl, n-C18:1) + ATP => ADP + H+ + 1,2-dioctadec-11-enoyl-sn-glycerol 3-phosphate | cytoplasm | 2.7.1.107 | CGSHIHH_RS01605 | -
GPDDA1: Glycerophosphodiester Phosphodiesterase (Glycerophosphocholine) | sn-Glycero-3-phosphocholine + H2O => Choline + Glycerol 3-phosphate + H+ | cytoplasm | 3.1.4.2, 3.1.4.46 | CGSHIHH_RS08525 | -
IAHDGK: anteisoheptadecanoyl-Diacylglycerol kinase | 1,2-Dianteisoheptadecanoyl-sn-glycerol + ATP => ADP + H+ + 1,2-dianteisoheptadecanoyl-sn-glycerol 3-phosphate (14-methyl-hexadecanoyl, anteiso-C17) | cytoplasm | 2.7.1.107 | CGSHIHH_RS01605 | -
IAPDGK: anteisopentadecanoyl-Diacylglycerol kinase | 1,2-Dianteisopentadecanoyl-sn-glycerol + ATP => ADP + H+ + 1,2-dianteisopentadecanoyl-sn-glycerol 3-phosphate (12-methyl-tetradecanoyl, anteiso-C15) | cytoplasm | 2.7.1.107 | CGSHIHH_RS01605 | -
IHDGK: isoheptadecanoyl-Diacylglycerol kinase | 1,2-Diisoheptadecanoyl-sn-glycerol + ATP => ADP + H+ + 1,2-diisoheptadecanoyl-sn-glycerol 3-phosphate (15-methyl-hexadecanoyl, iso-C17) | cytoplasm | 2.7.1.107 | CGSHIHH_RS01605 | -
IHXDGK: isohexadecanoyl-Diacylglycerol kinase | 1,2-Diisohexadecanoyl-sn-glycerol + ATP => ADP + H+ + 1,2-diisohexadecanoyl-sn-glycerol 3-phosphate (14-methyl-pentadecanoyl, iso-C16) | cytoplasm | 2.7.1.107 | CGSHIHH_RS01605 | -
IPDGK: isopentadecanoyl-Diacylglycerol kinase | 1,2-Diisopentadecanoyl-sn-glycerol + ATP => ADP + H+ + 1,2-diisopentadecanoyl-sn-glycerol 3-phosphate (13-methyl-tetradecanoyl, iso-C15) | cytoplasm | 2.7.1.107 | CGSHIHH_RS01605 | -
ITDGK: isotetradecanoyl-Diacylglycerol kinase | 1,2-Diisotetradecanoyl-sn-glycerol + ATP => ADP + H+ + 1,2-diisotetradecanoyl-sn-glycerol 3-phosphate (12-methyl-tridecanoyl, iso-C14) | cytoplasm | 2.7.1.107 | CGSHIHH_RS01605 | -
LPLIPAL1E120: Lysophospholipase L1 (2-acylglycerophosphoethanolamine, n-C12:0) | 1-Acyl-sn-glycero-3-phosphoethanolamine (n-C12:0) + H2O => laurate + sn-Glycero-3-phosphoethanolamine + H+ | cytoplasm | 3.1.1.5 | CGSHIHH_RS07860 | -
GPDDA2: Glycerophosphodiester phosphodiesterase (Glycerophosphoethanolamine) | sn-Glycero-3-phosphoethanolamine + H2O => Ethanolamine + Glycerol 3-phosphate + H+ | cytoplasm | 3.1.4.46 | CGSHIHH_RS08525 | -
LPLIPAL1E140: Lysophospholipase L1 (2-acylglycerophosphoethanolamine, n-C14:0) | 1-Acyl-sn-glycero-3-phosphoethanolamine (n-C14:0) + H2O => sn-Glycero-3-phosphoethanolamine + H+ + tetradecanoate (n-C14:0) | cytoplasm | 3.1.1.5 | CGSHIHH_RS07860 | -
LPLIPAL1E141: Lysophospholipase L1 (2-acylglycerophosphoethanolamine, n-C14:1) | 1-Acyl-sn-glycero-3-phosphoethanolamine (n-C14:1) + H2O => sn-Glycero-3-phosphoethanolamine + H+ + tetradecenoate (n-C14:1) | cytoplasm | 3.1.1.5 | CGSHIHH_RS07860 | -
LPLIPAL1E160: Lysophospholipase L1 (2-acylglycerophosphoethanolamine, n-C16:0) | 1-Acyl-sn-glycero-3-phosphoethanolamine (n-C16:0) + H2O => sn-Glycero-3-phosphoethanolamine + H+ + Hexadecanoate (n-C16:0) | cytoplasm | 3.1.1.5 | CGSHIHH_RS07860 | -
LPLIPAL1E161: Lysophospholipase L1 (2-acylglycerophosphoethanolamine, n-C16:1) | 1-Acyl-sn-glycero-3-phosphoethanolamine (n-C16:1) + H2O => sn-Glycero-3-phosphoethanolamine + H+ + Hexadecenoate (n-C16:1) | cytoplasm | 3.1.1.5 | CGSHIHH_RS07860 | -
LPLIPAL1E180: Lysophospholipase L1 (2-acylglycerophosphoethanolamine, n-C18:0) | 1-Acyl-sn-glycero-3-phosphoethanolamine (n-C18:0) + H2O => sn-Glycero-3-phosphoethanolamine + H+ + octadecanoate (n-C18:0) | cytoplasm | 3.1.1.5 | CGSHIHH_RS07860 | -
LPLIPAL1E181: Lysophospholipase L1 (2-acylglycerophosphoethanolamine, n-C18:1) | 1-Acyl-sn-glycero-3-phosphoethanolamine (n-C18:1) + H2O => sn-Glycero-3-phosphoethanolamine + H+ + octadecenoate (n-C18:1) | cytoplasm | 3.1.1.5 | CGSHIHH_RS07860 | -
LPLIPAL1G120: Lysophospholipase L1 (2-acylglycerophosphoglycerol, n-C12:0) | 1-Acyl-sn-glycero-3-phosphoglycerol (n-C12:0) + H2O => laurate + Glycerophosphoglycerol + H+ | cytoplasm | 3.1.1.5 | CGSHIHH_RS07860 | -
GPDDA4: Glycerophosphodiester phosphodiesterase (Glycerophosphoglycerol) | Glycerophosphoglycerol + H2O => Glycerol 3-phosphate + Glycerol + H+ | cytoplasm | 3.1.4.46 | CGSHIHH_RS08525 | -
LPLIPAL1G140: Lysophospholipase L1 (2-acylglycerophosphoglycerol, n-C14:0) | 1-Acyl-sn-glycero-3-phosphoglycerol (n-C14:0) + H2O => Glycerophosphoglycerol + H+ + tetradecanoate (n-C14:0) | cytoplasm | 3.1.1.5 | CGSHIHH_RS07860 | -
LPLIPAL1G141: Lysophospholipase L1 (2-acylglycerophosphoglycerol, n-C14:1) | 1-Acyl-sn-glycero-3-phosphoglycerol (n-C14:1) + H2O => Glycerophosphoglycerol + H+ + tetradecenoate (n-C14:1) | cytoplasm | 3.1.1.5 | CGSHIHH_RS07860 | -
LPLIPAL1G160: Lysophospholipase L1 (2-acylglycerophosphoglycerol, n-C16:0) | 1-Acyl-sn-glycero-3-phosphoglycerol (n-C16:0) + H2O => Glycerophosphoglycerol + H+ + Hexadecanoate (n-C16:0) | cytoplasm | 3.1.1.5 | CGSHIHH_RS07860 | -
LPLIPAL1G161: Lysophospholipase L1 (2-acylglycerophosphoglycerol, n-C16:1) | 1-Acyl-sn-glycero-3-phosphoglycerol (n-C16:1) + H2O => Glycerophosphoglycerol + H+ + Hexadecenoate (n-C16:1) | cytoplasm | 3.1.1.5 | CGSHIHH_RS07860 | -
LPLIPAL1G180: Lysophospholipase L1 (2-acylglycerophosphoglycerol, n-C18:0) | 1-Acyl-sn-glycero-3-phosphoglycerol (n-C18:0) + H2O => Glycerophosphoglycerol + H+ + octadecanoate (n-C18:0) | cytoplasm | 3.1.1.5 | CGSHIHH_RS07860 | -
LPLIPAL1G181: Lysophospholipase L1 (2-acylglycerophosphoglycerol, n-C18:1) | 1-Acyl-sn-glycero-3-phosphoglycerol (n-C18:1) + H2O => Glycerophosphoglycerol + H+ + octadecenoate (n-C18:1) | cytoplasm | 3.1.1.5 | CGSHIHH_RS07860 | -
LPLIPAL2A120: Lysophospholipase L2 (2-acylglycerophosphotidate, n-C12:0) | 2-dodecanoyl-sn-glycerol 3-phosphate + H2O => laurate + Glycerol 3-phosphate + 2 H+ | cytoplasm | 3.1.1.5 | CGSHIHH_RS07860 | -
LPLIPAL2A140: Lysophospholipase L2 (2-acylglycerophosphotidate, n-C14:0) | 2-tetradecanoyl-sn-glycerol 3-phosphate + H2O => Glycerol 3-phosphate + 2 H+ + tetradecanoate (n-C14:0) | cytoplasm | 3.1.1.5 | CGSHIHH_RS07860 | -
LPLIPAL2A141: Lysophospholipase L2 (2-acylglycerophosphotidate, n-C14:1) | 2-tetradec-7-enoyl-sn-glycerol 3-phosphate + H2O => Glycerol 3-phosphate + 2 H+ + tetradecenoate (n-C14:1) | cytoplasm | 3.1.1.5 | CGSHIHH_RS07860 | -
LPLIPAL2A160: Lysophospholipase L2 (2-acylglycerophosphotidate, n-C16:0) | 2-hexadecanoyl-sn-glycerol 3-phosphate + H2O => Glycerol 3-phosphate + 2 H+ + Hexadecanoate (n-C16:0) | cytoplasm | 3.1.1.5 | CGSHIHH_RS07860 | -
LPLIPAL2A161: Lysophospholipase L2 (2-acylglycerophosphotidate, n-C16:1) | 2-hexadec-9-enoyl-sn-glycerol 3-phosphate + H2O => Glycerol 3-phosphate + 2 H+ + Hexadecenoate (n-C16:1) | cytoplasm | 3.1.1.5 | CGSHIHH_RS07860 | -
LPLIPAL2A180: Lysophospholipase L2 (2-acylglycerophosphotidate, n-C18:0) | 2-octadecanoyl-sn-glycerol 3-phosphate + H2O => Glycerol 3-phosphate + 2 H+ + octadecanoate (n-C18:0) | cytoplasm | 3.1.1.5 | CGSHIHH_RS07860 | -
LPLIPAL2A181: Lysophospholipase L2 (2-acylglycerophosphotidate, n-C18:1) | 2-octadec-11-enoyl-sn-glycerol 3-phosphate + H2O => Glycerol 3-phosphate + 2 H+ + octadecenoate (n-C18:1) | cytoplasm | 3.1.1.5 | CGSHIHH_RS07860 | -
LPLIPAL2E120: Lysophospholipase L2 (2-acylglycerophosphoethanolamine, n-C12:0) | 2-Acyl-sn-glycero-3-phosphoethanolamine (n-C12:0) + H2O => laurate + sn-Glycero-3-phosphoethanolamine + H+ | cytoplasm | 3.1.1.5 | CGSHIHH_RS07860 | -
LPLIPAL2E140: Lysophospholipase L2 (2-acylglycerophosphoethanolamine, n-C14:0) | 2-Acyl-sn-glycero-3-phosphoethanolamine (n-C14:0) + H2O => sn-Glycero-3-phosphoethanolamine + H+ + tetradecanoate (n-C14:0) | cytoplasm | 3.1.1.5 | CGSHIHH_RS07860 | -
LPLIPAL2E141: Lysophospholipase L2 (2-acylglycerophosphoethanolamine, n-C14:1) | 2-Acyl-sn-glycero-3-phosphoethanolamine (n-C14:1) + H2O => sn-Glycero-3-phosphoethanolamine + H+ + tetradecenoate (n-C14:1) | cytoplasm | 3.1.1.5 | CGSHIHH_RS07860 | -
LPLIPAL2E160: Lysophospholipase L2 (2-acylglycerophosphoethanolamine, n-C16:0) | 2-Acyl-sn-glycero-3-phosphoethanolamine (n-C16:0) + H2O => sn-Glycero-3-phosphoethanolamine + H+ + Hexadecanoate (n-C16:0) | cytoplasm | 3.1.1.5 | CGSHIHH_RS07860 | -
LPLIPAL2E161: Lysophospholipase L2 (2-acylglycerophosphoethanolamine, n-C16:1) | 2-Acyl-sn-glycero-3-phosphoethanolamine (n-C16:1) + H2O => sn-Glycero-3-phosphoethanolamine + H+ + Hexadecenoate (n-C16:1) | cytoplasm | 3.1.1.5 | CGSHIHH_RS07860 | -
LPLIPAL2E180: Lysophospholipase L2 (2-acylglycerophosphoethanolamine, n-C18:0) | 2-Acyl-sn-glycero-3-phosphoethanolamine (n-C18:0) + H2O => sn-Glycero-3-phosphoethanolamine + H+ + octadecanoate (n-C18:0) | cytoplasm | 3.1.1.5 | CGSHIHH_RS07860 | -
LPLIPAL2E181: Lysophospholipase L2 (2-acylglycerophosphoethanolamine, n-C18:1) | 2-Acyl-sn-glycero-3-phosphoethanolamine (n-C18:1) + H2O => sn-Glycero-3-phosphoethanolamine + H+ + octadecenoate (n-C18:1) | cytoplasm | 3.1.1.5 | CGSHIHH_RS07860 | -
LPLIPAL2G120: Lysophospholipase L2 (2-acylglycerophosphoglycerol, n-C12:0) | 2-Acyl-sn-glycero-3-phosphoglycerol (n-C12:0) + H2O => laurate + Glycerophosphoglycerol + H+ | cytoplasm | 3.1.1.5 | CGSHIHH_RS07860 | -
LPLIPAL2G140: Lysophospholipase L2 (2-acylglycerophosphoglycerol, n-C14:0) | 2-Acyl-sn-glycero-3-phosphoglycerol (n-C14:0) + H2O => Glycerophosphoglycerol + H+ + tetradecanoate (n-C14:0) | cytoplasm | 3.1.1.5 | CGSHIHH_RS07860 | -
LPLIPAL2G141: Lysophospholipase L2 (2-acylglycerophosphoglycerol, n-C14:1) | 2-Acyl-sn-glycero-3-phosphoglycerol (n-C14:1) + H2O => Glycerophosphoglycerol + H+ + tetradecenoate (n-C14:1) | cytoplasm | 3.1.1.5 | CGSHIHH_RS07860 | -
LPLIPAL2G160: Lysophospholipase L2 (2-acylglycerophosphoglycerol, n-C16:0) | 2-Acyl-sn-glycero-3-phosphoglycerol (n-C16:0) + H2O => Glycerophosphoglycerol + H+ + Hexadecanoate (n-C16:0) | cytoplasm | 3.1.1.5 | CGSHIHH_RS07860 | -
LPLIPAL2G161: Lysophospholipase L2 (2-acylglycerophosphoglycerol, n-C16:1) | 2-Acyl-sn-glycero-3-phosphoglycerol (n-C16:1) + H2O => Glycerophosphoglycerol + H+ + Hexadecenoate (n-C16:1) | cytoplasm | 3.1.1.5 | CGSHIHH_RS07860 | -
LPLIPAL2G180: Lysophospholipase L2 (2-acylglycerophosphoglycerol, n-C18:0) | 2-Acyl-sn-glycero-3-phosphoglycerol (n-C18:0) + H2O => Glycerophosphoglycerol + H+ + octadecanoate (n-C18:0) | cytoplasm | 3.1.1.5 | CGSHIHH_RS07860 | -
LPLIPAL2G181: Lysophospholipase L2 (2-acylglycerophosphoglycerol, n-C18:1) | 2-Acyl-sn-glycero-3-phosphoglycerol (n-C18:1) + H2O => Glycerophosphoglycerol + H+ + octadecenoate (n-C18:1) | cytoplasm | 3.1.1.5 | CGSHIHH_RS07860 | -